One subsystem of 36834.9 (emmamglass/ProbioticsAndWomensHealth), a genome-scale metabolic model of Clostridium celatum: 14 reactions and 14 genes.
The model file names no subsystems; reactions are grouped by the subsystem or pathway that their identifiers have in BiGG, VMH, KEGG or MetaCyc, so a group may be only a fragment of its pathway.
Gene identifiers with a prefix, such as tsg:HLK68_03600, appear to be sequence matches in KEGG and can belong to other species.

1. 4-hydroxy-3-polyprenylbenzoate carboxy-lyase, EC 4.1.1.-
   2-Polyprenylphenol + CO2 ⇌ 4-Hydroxy-3-polyprenylbenzoate + H+  (cytosol)
   Genes: tsg:HLK68_03600 or kpn:KPN_01161 or tsg:HLK68_03590

2. Polyisopentenylpyrolinate:4-hydroxybenzoate nonaprenyltransferase, EC 2.5.1.-, 2.5.1.39
   Polyprenyl diphosphate + 4-Hydroxybenzoate ⇌ PPi + H+ + 4-Hydroxy-3-polyprenylbenzoate  (cytosol)
   Genes: tsg:HLK68_03595

3. R08774, EC 2.1.1.201
   2-Polyprenyl-6-methoxy-1,4-benzoquinone + S-Adenosyl-L-methionine ⇌ 2-Polyprenyl-3-methyl-6-methoxy-1,4-benzoquinone + S-Adenosyl-homocysteine + H+  (cytosol)
   Genes: nwa:Nwat_0856 or aft:BBF96_12830

4. S-Adenosyl-L-Methione:Demethylmenaquinone Methyltransferase, EC 2.1.1.163
   2dmmq7 + S-Adenosyl-L-methionine ⇌ S-Adenosyl-homocysteine + H+ + mql7  (cytosol)
   Genes: nwa:Nwat_0856 or aft:BBF96_12830

5. S-adenosyl-L-methione:demethylmenaquinol methyltransferase, EC 2.1.1.163
   Demethylmenaquinol + S-Adenosyl-L-methionine ⇌ S-Adenosyl-homocysteine + H+ + Menaquinol  (cytosol)
   Genes: nwa:Nwat_0856 or aft:BBF96_12830

6. Nadh:Menaquinone Oxidoreductase, EC 1.6.5.2
   mql7 + NADH + H+ ⇌ Menaquinol + NAD  (cytosol)
   Genes: dwd:DSCW_49790 or mhi:Mhar_2273

7. rxn03397_c, EC 2.1.1.201
   2-Octaprenyl-6-methoxy-1,4-benzoquinone + S-Adenosyl-L-methionine → 2-Octaprenyl-3-methyl-6-methoxy-1,4-benzoquinone + S-Adenosyl-homocysteine + H+  (cytosol)
   Genes: nwa:Nwat_0856 or aft:BBF96_12830

8. rxn04674, EC 2.1.1.163
   Demethylphylloquinone + S-Adenosyl-L-methionine → Vitamin K1 + S-Adenosyl-homocysteine + H+  (cytosol)
   Genes: nwa:Nwat_0856 or aft:BBF96_12830

9. R07502, EC 5.5.1.24
   2,3-Dimethyl-5-phytylquinol → gamma-Tocopherol  (cytosol)
   Genes: minf:MESINF_1223

10. S-adenosyl-L-methionine:gamma-tocopherol 5-O-methyltransferase, EC 2.1.1.95
   S-Adenosyl-L-methionine + gamma-Tocopherol → Vitamin E + S-Adenosyl-homocysteine + H+  (cytosol)
   Genes: cyt:cce_3547

11. R07503
   2-Methyl-6-phytylquinol → delta-Tocopherol  (cytosol)
   Genes: minf:MESINF_1223

12. RXN-2562, EC 2.1.1.95
   S-Adenosyl-L-methionine + delta-Tocopherol → beta-Tocopherol + S-Adenosyl-homocysteine + H+  (cytosol)
   Genes: cyt:cce_3547

13. Tyrosine Transaminase, EC 2.6.1.1, 2.6.1.5, 2.6.1.57
   L-Tyrosine + 2-Oxoglutarate ⇌ L-Glutamate + p-hydroxyphenylpyruvate  (cytosol)
   Genes: mdv:C5Q96_00430 or cbt:CLH_3045 or csep:CP523_02785 or cia:BEN51_09955

14. All-Trans-Octaprenyl-Diphosphate:4-Hydroxybenzoate 3-Octaprenyltransferase, EC 2.5.1.-, 2.5.1.39
   Farnesylfarnesylgeraniol + 4-Hydroxybenzoate → 3-Octaprenyl-4-hydroxybenzoate + PPi + H+  (cytosol)
   Genes: tsg:HLK68_03595

Genes: dwd:DSCW_49790, mhi:Mhar_2273, tsg:HLK68_03600, kpn:KPN_01161, tsg:HLK68_03590, nwa:Nwat_0856, aft:BBF96_12830, minf:MESINF_1223, mdv:C5Q96_00430, cbt:CLH_3045, csep:CP523_02785, cia:BEN51_09955, cyt:cce_3547, tsg:HLK68_03595

Subsystem: Ubiquinone and other terpenoid-quinone biosynthesis